One subsystem of SRR9274674.asm1 (Gibbons-Lab/2021_microbiome_course_data), a genome-scale metabolic model of an organism or community that the file does not name: 3 reactions and 3 genes.
The model file names no subsystems; reactions are grouped by the subsystem or pathway that their identifiers have in BiGG, VMH, KEGG or MetaCyc, so a group may be only a fragment of its pathway.

reaction | equation | compartment | EC | gene rule | PMID
Myo Inositol 1 phosphate synthase | D-Glucose 6-phosphate => 1D-myo-Inositol 1-phosphate | cytosol | 5.5.1.4 | k141_146_43 or k141_271_17 | -
1D-myo-inositol-3-phosphate lyase (isomerizing) | D-Glucose 6-phosphate <=> 1D-myo-Inositol 3-phosphate | cytosol | 5.5.1.4 | k141_271_17 | -
1D-myo-Inositol 3-phosphate phosphohydrolase | H2O + 1D-myo-Inositol 3-phosphate => Myo-Inositol + Phosphate | cytosol | 3.1.3.25 | k141_93_34 | -

Genes: k141_146_43, k141_271_17, k141_93_34

Subsystem: Inositol phosphate metabolism